Lactobacillus gallinarum strain An153 (Tjmoutinho/Lactobacillus): Glycolysis / Gluconeogenesis
Organism: Lactobacillus gallinarum
17 reactions and 22 genes.
The model file names no subsystems; reactions are grouped by the subsystem or pathway that their identifiers have in BiGG, VMH, KEGG or MetaCyc, so a group may be only a fragment of its pathway.

- ATP + Oxaloacetate -> ADP + CO2 + Phosphoenolpyruvate in the cytosol. ATP:oxaloacetate carboxy-lyase (transphosphorylating;phosphoenolpyruvate-forming) (EC 4.1.1.49), encoded by 52242_._5_._peg_._1276.
- Oxaloacetate + ITP <-> CO2 + Phosphoenolpyruvate + IDP in the cytosol. ITP:oxaloacetate carboxy-lyase (adding ITP; phosphoenolpyruvate-forming) (EC 4.1.1.32), encoded by 52242_._5_._peg_._1702.
- ATP + Pyruvate <-> ADP + Phosphoenolpyruvate + H+ in the cytosol. ATP:pyruvate 2-O-phosphotransferase (EC 2.7.1.40), encoded by 52242_._5_._peg_._1684.
- 2-Phospho-D-glycerate <-> H2O + Phosphoenolpyruvate in the cytosol. 2-phospho-D-glycerate hydro-lyase (phosphoenolpyruvate-forming) (EC 4.2.1.11), encoded by 52242_._5_._peg_._1812.
- H2O + Salicin-6P -> beta-D-Glucose 6-phosphate + Saligenin in the cytosol. Salicin 6-phosphate glucohydrolase (EC 3.2.1.86), encoded by (52242_._5_._peg_._110 or 52242_._5_._peg_._1816 or 52242_._5_._peg_._1820 or 52242_._5_._peg_._1827 or 52242_._5_._peg_._1906) or (52242_._5_._peg_._110 or 52242_._5_._peg_._1816 or 52242_._5_._peg_._1820 or 52242_._5_._peg_._1827 or 52242_._5_._peg_._1906).
- beta-D-Glucose 6-phosphate <-> D-fructose-6-phosphate in the cytosol. beta-D-Glucose 6-phosphate ketol-isomerase (EC 5.3.1.9), encoded by 52242_._5_._peg_._12.
- D-glucose-6-phosphate <-> beta-D-Glucose 6-phosphate in the cytosol. alpha-D-Glucose 6-phosphate ketol-isomerase (EC 5.1.3.15, 5.3.1.9), encoded by 52242_._5_._peg_._12.
- NAD + Phosphate + Glyceraldehyde3-phosphate <-> NADH + H+ + 1,3-Bisphospho-D-glycerate in the cytosol. D-Glyceraldehyde-3-phosphate:NAD+ oxidoreductase(phosphorylating) (EC 1.2.1.12, 1.2.1.59), encoded by 52242_._5_._peg_._137.
- ATP + 3-Phosphoglycerate <-> ADP + 1,3-Bisphospho-D-glycerate in the cytosol. ATP:3-phospho-D-glycerate 1-phosphotransferase (EC 2.7.2.3), encoded by 52242_._5_._peg_._136.
- Oxaloacetate + GTP -> CO2 + GDP + Phosphoenolpyruvate in the cytosol. GTP:oxaloacetate carboxy-lyase (adding GTP;phosphoenolpyruvate-forming) (EC 4.1.1.32), encoded by 52242_._5_._peg_._1702.
- NAD + L-Lactate <-> NADH + Pyruvate + H+ in the cytosol. (S)-Lactate:NAD+ oxidoreductase (EC 1.1.1.27), encoded by (52242_._5_._peg_._1528 or 52242_._5_._peg_._1797 or 52242_._5_._peg_._921) or (52242_._5_._peg_._1528 or 52242_._5_._peg_._1797 or 52242_._5_._peg_._921).
- Glyceraldehyde3-phosphate <-> Glycerone-phosphate in the cytosol. D-glyceraldehyde-3-phosphate aldose-ketose-isomerase (EC 5.3.1.1), encoded by 52242_._5_._peg_._135.
- H2O + Arbutin-6P -> Quinol + beta-D-Glucose 6-phosphate in the cytosol. Arbutin 6-phosphate glucohydrolase (EC 3.2.1.86), encoded by (52242_._5_._peg_._110 or 52242_._5_._peg_._1816 or 52242_._5_._peg_._1820 or 52242_._5_._peg_._1827 or 52242_._5_._peg_._1906) or (52242_._5_._peg_._110 or 52242_._5_._peg_._1816 or 52242_._5_._peg_._1820 or 52242_._5_._peg_._1827 or 52242_._5_._peg_._1906).
- 2-Phospho-D-glycerate <-> 3-Phosphoglycerate in the cytosol. 2-Phospho-D-glycerate 2,3-phosphomutase (EC 5.4.2.1, 5.4.2.11, 5.4.2.12), encoded by 52242_._5_._peg_._1166 or 52242_._5_._peg_._2060.
- NAD + Ethanol <-> NADH + H+ + Acetaldehyde in the cytosol. Ethanol:NAD+ oxidoreductase (EC 1.1.1.1, 1.1.1.71), encoded by 52242_._5_._peg_._1296 or 52242_._5_._peg_._1296.
- Glucose-1-phosphate <-> D-glucose-6-phosphate in the cytosol. alpha-D-Glucose 1-phosphate 1,6-phosphomutase (EC 5.4.2.2, 5.4.2.5), encoded by 52242_._5_._peg_._1018.
- D-Glucose <-> beta-D-Glucose in the cytosol. D-glucose 1-epimerase (EC 5.1.3.3), encoded by 52242_._5_._peg_._1068 or 52242_._5_._peg_._1323.

Genes: 52242_._5_._peg_._1276, 52242_._5_._peg_._1702, 52242_._5_._peg_._1684, 52242_._5_._peg_._110, 52242_._5_._peg_._1816, 52242_._5_._peg_._1820, 52242_._5_._peg_._1827, 52242_._5_._peg_._1906, 52242_._5_._peg_._137, 52242_._5_._peg_._12, 52242_._5_._peg_._1528, 52242_._5_._peg_._1797, 52242_._5_._peg_._921, 52242_._5_._peg_._135, 52242_._5_._peg_._136, 52242_._5_._peg_._1166, 52242_._5_._peg_._2060, 52242_._5_._peg_._1296, 52242_._5_._peg_._1812, 52242_._5_._peg_._1018, 52242_._5_._peg_._1068, 52242_._5_._peg_._1323